One subsystem of AGORA2 Salmonella enterica subsp enterica serovar Agona str 03 O 05, a genome-scale metabolic model of Salmonella enterica subsp enterica serovar Agona str 03 O 05, version 2.01: 30 reactions and 54 genes.

1. 5-dehydro-D-gluconate reductase, EC 1.1.1.69
   5-Dehydro-D-gluconate + H+ + NADPH <-> D-gluconate + NADP+  (cytosol)
   Genes: (SA03_RS17485 or SA03_RS26935) or (WP_000998688.1 or WP_000125688.1)
   MetaNetX MNXR7181

2. D-Glucono-1,5-lactone lactonohydrolase, EC 3.1.1.17
   Gluconolactone + H2O <-> D-gluconate + H+  (cytosol)
   Genes: WP_000210991.1
   MetaNetX MNXR5689

3. Gluconate dehydratase, EC 4.2.1.39
   D-gluconate -> 2-Dehydro-3-deoxy-D-gluconate + H2O  (cytosol)
   Genes: SA03_RS15385 or WP_001273722.1
   MetaNetX MNXR7637

4. gluconokinase, EC 2.7.1.12
   ATP + D-gluconate -> 6-Phospho-D-gluconate + ADP + H+  (cytosol)
   Genes: (WP_000108340.1 or SA03_RS26925 or SA03_RS10980) or (WP_000108340.1 or SA03_RS26925 or SA03_RS10980)
   Rhea 19436; KEGG R01737; MetaNetX MNXR100390

5. 6-phosphogluconate dehydratase, EC 4.2.1.12
   6-Phospho-D-gluconate -> 2-Dehydro-3-deoxy-D-gluconate 6-phosphate + H2O  (cytosol)
   Genes: 1265636.3.1287_2.peg
   MetaNetX MNXR1874

6. 2-dehydro-3-deoxy-phosphogluconate aldolase, EC 4.1.2.14
   2-Dehydro-3-deoxy-D-gluconate 6-phosphate -> Glyceraldehyde 3-phosphate + Pyruvate  (cytosol)

7. Transaldolase, EC 2.2.1.2
   Glyceraldehyde 3-phosphate + Sedoheptulose 7-phosphate <-> D-Erythrose 4-phosphate + D-Fructose 6-phosphate  (cytosol)
   Genes: 1265636.3.2528_41.peg or 1265636.3.3680_41.peg
   KEGG R01827; MetaNetX MNXR104715

8. Sedoheptulose 1,7-bisphosphate D-glyceraldehyde-3-phosphate-lyase, EC 4.1.2.13
   Sedoheptulose 1,7-bisphosphate <-> Dihydroxyacetone phosphate + D-Erythrose 4-phosphate  (cytosol)
   Genes: SA03_RS08415 or SA03_RS27965
   MetaNetX MNXR2186

9. Transketolase, EC 2.2.1.1
   D-Erythrose 4-phosphate + D-xylulose 5-phosphate(2-) <-> D-Fructose 6-phosphate + Glyceraldehyde 3-phosphate  (cytosol)
   Genes: 1265636.3.2529_42.peg or 1265636.3.287_42.peg or 1265636.3.3114_43.peg or 1265636.3.3115_44.peg
   KEGG R01830; MetaNetX MNXR104869

10. D-xylulose-5-phosphate:thiamin diphosphate glycolaldehydetransferase
   H+ + Thiamine diphosphate + D-xylulose 5-phosphate(2-) <-> alpha,beta-Dihydroxyethyl-ThDP + Glyceraldehyde 3-phosphate  (cytosol)
   Genes: WP_000006778.1

11. Transketolase, EC 2.2.1.1
   alpha-D-Ribose 5-phosphate + D-xylulose 5-phosphate(2-) <-> Glyceraldehyde 3-phosphate + Sedoheptulose 7-phosphate  (cytosol)
   Genes: 1265636.3.2529_42.peg or 1265636.3.287_42.peg or 1265636.3.3114_43.peg or 1265636.3.3115_44.peg
   MetaNetX MNXR104868

12. ATPSedoheptulose 7-phosphate 1-phosphotransferase, EC 2.7.1.11
   ATP + Sedoheptulose 7-phosphate -> ADP + H+ + Sedoheptulose 1,7-bisphosphate  (cytosol)
   Genes: SA03_RS22240
   MetaNetX MNXR4174

13. Phosphogluconate Dehydrogenase, EC 1.1.1.351, 1.1.1.44
   6-Phospho-D-gluconate + NADP+ -> CO2 + NADPH + D-ribulose 5-phosphate(2-)  (cytosol)
   Genes: 1265636.3.2986_18.peg
   Rhea 10119; KEGG R01528; MetaNetX MNXR100389

14. Ribulose 5-Phosphate 3-Epimerase, EC 5.1.3.1
   D-ribulose 5-phosphate(2-) <-> D-xylulose 5-phosphate(2-)  (cytosol)
   Genes: (SA03_RS22325 or WP_000816286.1 or SA03_RS28760) or (WP_001747576.1 or SA03_RS20635)
   KEGG R01529; MetaNetX MNXR104083

15. Ribose-5-Phosphate Isomerase, EC 5.3.1.6
   alpha-D-Ribose 5-phosphate <-> D-ribulose 5-phosphate(2-)  (cytosol)
   Genes: SA03_RS08390 or WP_000189741.1
   MetaNetX MNXR104084

16. Deoxyribokinase, EC 2.7.1.15
   ATP + 2-deoxy-D-ribose -> 2-deoxy-D-ribose 5-phosphate(2-) + ADP + H+  (cytosol)
   Genes: WP_000844730.1 or SA03_RS25125 or WP_000350272.1 or SA03_RS14890 or WP_001520529.1
   Rhea 30874; KEGG R02750; MetaNetX MNXR97781

17. Deoxyribose-Phosphate Aldolase, EC 4.1.2.4
   2-deoxy-D-ribose 5-phosphate(2-) -> Acetaldehyde + Glyceraldehyde 3-phosphate  (cytosol)
   Rhea 12824; KEGG R01066; MetaNetX MNXR97787

18. 2-Deoxy-D-Ribose 1-Phosphate 1, 5-Phosphomutase Ec:5.4.2.7
   2-Deoxy-D-ribose 1-phosphate <-> 2-deoxy-D-ribose 5-phosphate(2-)  (cytosol)
   Genes: (WP_000816454.1 or SA03_RS23565) or SA03_RS18285
   MetaNetX MNXR4396

19. glucose 6-phosphate dehydrogenase
   D-Glucose 6-phosphate + NADP+ -> 6-phospho-D-glucono-1,5-lactone + H+ + NADPH  (cytosol)
   Genes: SA03_RS13000 or (WP_000301711.1 or WP_000240837.1)

20. 6-Phosphogluconolactonase, EC 3.1.1.31
   6-phospho-D-glucono-1,5-lactone + H2O -> 6-Phospho-D-gluconate + H+  (cytosol)
   Genes: 1265636.3.4208_32.peg
   Rhea 12559; KEGG R02035; MetaNetX MNXR102539

21. Glucose dehydrogenase (ubiquinone-8 as acceptor), periplasmatic
   D-glucose [periplasm] + H2O [periplasm] + Ubiquinone-8 [cytosol] -> D-gluconate [periplasm] + H+ [periplasm] + Ubiquinol-8 [cytosol]

22. ATP:Sedoheptulose 1-Phosphotransferase, EC 2.7.1.3
   Sedoheptulose + ATP <-> Sedoheptulose 1-phosphate + ADP + H+  (cytosol)
   Genes: SA03_RS22790
   KEGG R03819

23. L-idonate 5-dehydrogenase, EC 1.1.1.264
   5-Dehydro-D-gluconate + H+ + NADH <-> L-Idonate + NAD+  (cytosol)
   Genes: (WP_001131634.1 or SA03_RS17495 or WP_000453362.1 or SA03_RS26930) or (WP_000453362.1 or SA03_RS26930 or SA03_RS17495 or WP_001131634.1)
   MetaNetX MNXR21918

24. L-indonate 5-dehydrogenase (NADP), EC 1.1.1.264
   5-Dehydro-D-gluconate + H+ + NADPH -> L-Idonate + NADP+  (cytosol)
   Genes: (WP_001131634.1 or SA03_RS17495 or WP_000453362.1 or SA03_RS26930) or (WP_001131634.1 or SA03_RS17495 or SA03_RS26930 or WP_000453362.1)
   MetaNetX MNXR6719

25. Phosphopentomutase, EC 5.4.2.-, 5.4.2.2, 5.4.2.7
   alpha-D-Ribose 1-phosphate <-> alpha-D-Ribose 5-phosphate  (cytosol)
   Genes: (WP_000816454.1 or SA03_RS23565) or SA03_RS18285
   MetaNetX MNXR103115

26. Phosphoribosylpyrophosphate Synthetase, EC 2.7.6.1
   ATP + alpha-D-Ribose 5-phosphate <-> AMP + H+ + 5-Phospho-alpha-D-ribose 1-diphosphate  (cytosol)
   Genes: (SA03_RS13470 or WP_001518537.1) or WP_000226841.1
   MetaNetX MNXR103215

27. Ribokinase, EC 2.7.1.15
   ATP + D-ribose -> ADP + H+ + alpha-D-Ribose 5-phosphate  (cytosol)
   Genes: WP_001520529.1 or WP_000350272.1 or SA03_RS25125 or WP_000844730.1 or SA03_RS14890
   MetaNetX MNXR103431

28. D-Ribulokinase, EC 2.7.1.47
   ATP + D-ribulose -> ADP + H+ + D-ribulose 5-phosphate(2-)  (cytosol)
   Genes: (WP_000951827.1 or SA03_RS08945) or (SA03_RS27995 or WP_001182167.1)

29. L-ribulokinase (L-ribulose), EC 2.7.1.16
   ATP + L-Ribulose -> ADP + H+ + L-Ribulose 5-phosphate  (cytosol)
   Genes: WP_000951827.1 or SA03_RS08945
   MetaNetX MNXR5448

30. Xylulokinase, EC 2.7.1.17
   ATP + D-xylulose -> ADP + H+ + D-xylulose 5-phosphate(2-)  (cytosol)
   Genes: SA03_RS21715
   KEGG R01639; MetaNetX MNXR105255

Genes: SA03_RS17485, SA03_RS26935, WP_000998688.1, WP_000125688.1, WP_000844730.1, SA03_RS25125, WP_000350272.1, SA03_RS14890, WP_001520529.1, 1265636.3.1287_2.peg, SA03_RS08415, SA03_RS27965, WP_000210991.1, SA03_RS13000, WP_000301711.1, WP_000240837.1, SA03_RS15385, WP_001273722.1, 1265636.3.2986_18.peg, WP_000108340.1, SA03_RS26925, SA03_RS10980, SA03_RS22790, WP_001131634.1, SA03_RS17495, WP_000453362.1, SA03_RS26930, SA03_RS22240, 1265636.3.4208_32.peg, WP_000816454.1, SA03_RS23565, SA03_RS18285, SA03_RS13470, WP_001518537.1, WP_000226841.1, WP_000951827.1, SA03_RS08945, SA03_RS27995, WP_001182167.1, SA03_RS22325, WP_000816286.1, SA03_RS28760, WP_001747576.1, SA03_RS20635, SA03_RS08390, WP_000189741.1, 1265636.3.2528_41.peg, 1265636.3.3680_41.peg, WP_000006778.1, 1265636.3.2529_42.peg, 1265636.3.287_42.peg, 1265636.3.3114_43.peg, 1265636.3.3115_44.peg, SA03_RS21715

Subsystem: Pentose phosphate pathway